Ascorbate and aldarate metabolism - Bibersteinia trehalosi USDA-ARS-USMARC-192
KEGG pathway bto00053
Organism: Bibersteinia trehalosi USDA-ARS-USMARC-192 (Prokaryotes > Bacteria > other Gammaproteobacteria > Bibersteinia)
Projected from a reference pathway through KEGG orthologs, so not all of it need apply to this organism.
Class: Metabolism > Carbohydrate metabolism

Ascorbate degradation, ascorbate => D-xylulose-5P (module M00550, complete in this genome)
Step 1: Ascorbate => L-Ascorbate 6-phosphate. Protein N(pi)-phospho-L-histidine + Ascorbate <=> Protein histidine + L-Ascorbate 6-phosphate (R07671, EC 2.7.1.194). Catalysed by ascorbate PTS system EIIA or EIIAB component: WQG_1710; ascorbate PTS system EIIB component: WQG_1700.
Step 2: L-Ascorbate 6-phosphate => 3-Dehydro-L-gulonate 6-phosphate. L-Ascorbate 6-phosphate + H2O <=> 3-Dehydro-L-gulonate 6-phosphate (R07677, EC 3.1.1.-). Catalysed by L-ascorbate 6-phosphate lactonase: WQG_1690.
Step 3: 3-Dehydro-L-gulonate 6-phosphate => L-Xylulose 5-phosphate. 3-Dehydro-L-gulonate 6-phosphate + H+ <=> L-Xylulose 5-phosphate + CO2 (R07125, EC 4.1.1.85). Catalysed by 3-dehydro-L-gulonate-6-phosphate decarboxylase: WQG_1720.
Step 4: L-Xylulose 5-phosphate => L-Ribulose 5-phosphate. L-Ribulose 5-phosphate <=> L-Xylulose 5-phosphate (R03244, EC 5.1.3.22). Catalysed by L-ribulose-5-phosphate 3-epimerase: WQG_1670.
Step 5: L-Ribulose 5-phosphate <=> D-Xylulose 5-phosphate (R05850, EC 5.1.3.4). Catalysed by L-ribulose-5-phosphate 4-epimerase: WQG_1660.

Further reactions
* 3-Dehydro-L-gulonate <=> (4R,5S)-4,5,6-Trihydroxy-2,3-dioxohexanoate. 3-Dehydro-L-gulonate + NAD+ <=> (4R,5S)-4,5,6-Trihydroxy-2,3-dioxohexanoate + NADH + H+ (R02637, EC 1.1.1.130). Catalysed by 3-dehydro-L-gulonate 2-dehydrogenase: WQG_22320.
* 3-Dehydro-L-gulonate <=> (4R,5S)-4,5,6-Trihydroxy-2,3-dioxohexanoate. 3-Dehydro-L-gulonate + NADP+ <=> (4R,5S)-4,5,6-Trihydroxy-2,3-dioxohexanoate + NADPH + H+ (R02639, EC 1.1.1.130). Catalysed by 3-dehydro-L-gulonate 2-dehydrogenase: WQG_22320.
* 3-Dehydro-L-gulonate => 3-Dehydro-L-gulonate 6-phosphate. 3-Dehydro-L-gulonate + ATP <=> 3-Dehydro-L-gulonate 6-phosphate + ADP (R07127, EC 2.7.1.53). Catalysed by L-xylulokinase: WQG_22370.

Modules complete in this genome
* Ascorbate degradation, ascorbate => D-xylulose-5P (M00550)
